# Glutathione metabolism - Enterobacteriaceae bacterium ENNIH2
KEGG pathway ebc00480
Organism: Enterobacteriaceae bacterium ENNIH2 (Prokaryotes > Bacteria > Enterobacteria > unclassified Enterobacteriaceae)
Genes are placed on KEGG's reference pathway by orthology. The organism may not use every step.
Only part of this genome's gene assignments is listed here.
Class: Metabolism > Metabolism of other amino acids

[Glutathione biosynthesis, glutamate => glutathione (module M00118, complete in this genome)]
1. L-Glutamate => gamma-L-Glutamyl-L-cysteine. ATP + L-Glutamate + L-Cysteine <=> ADP + Orthophosphate + gamma-L-Glutamyl-L-cysteine (R00894, EC 6.3.2.2). Catalysed by glutamate---cysteine ligase: gshA (C2U52_14810); glutamate---cysteine ligase / carboxylate-amine ligase: C2U52_29645.
2. gamma-L-Glutamyl-L-cysteine => Glutathione. ATP + gamma-L-Glutamyl-L-cysteine + Glycine <=> ADP + Orthophosphate + Glutathione (R00497, EC 6.3.2.3). Catalysed by glutathione synthase: C2U52_13520.

[Further reactions]
5-Oxoproline => L-Glutamate. ATP + 5-Oxoproline + 2 H2O <=> ADP + Orthophosphate + L-Glutamate (R00251, EC 3.5.2.9). Catalysed by 5-oxoprolinase (ATP-hydrolysing) subunit A: C2U52_28680; 5-oxoprolinase (ATP-hydrolysing) subunit B: C2U52_28690; 5-oxoprolinase (ATP-hydrolysing) subunit C: C2U52_28685.
NADPH + Glutathione disulfide => NADP+ + Glutathione. 2 Glutathione + NADP+ <=> Glutathione disulfide + NADPH + H+ (R00115, EC 1.8.1.7). Catalysed by glutathione reductase (NADPH): C2U52_09590.
Glutathione => Glutathione disulfide. Hydrogen peroxide + 2 Glutathione <=> Glutathione disulfide + 2 H2O (R00274, EC 1.11.1.9). Catalysed by glutathione peroxidase: C2U52_20870, C2U52_21910.
Glutathione => Cys-Gly + L-Glutamate. Glutathione + H2O <=> Cys-Gly + L-Glutamate (R00494, EC 3.4.19.13). Catalysed by gamma-glutamyltranspeptidase / glutathione hydrolase: C2U52_10010.
Cys-Gly => Glycine + L-Cysteine. Cys-Gly + H2O <=> L-Cysteine + Glycine (R00899, EC 3.4.11.1, 3.4.11.2, 3.4.11.23, 3.4.13.-). Catalysed by leucyl aminopeptidase: C2U52_04340; aminopeptidase N: C2U52_27415; dipeptidase D: C2U52_02065; PepB aminopeptidase: C2U52_15875.
Glutathione + L-Amino acid => (5-L-Glutamyl)-L-amino acid + Cys-Gly. Glutathione + L-Amino acid <=> Cys-Gly + (5-L-Glutamyl)-L-amino acid (R01262, EC 2.3.2.2). Catalysed by gamma-glutamyltranspeptidase / glutathione hydrolase: C2U52_10010.
RX + Glutathione => R-S-Glutathione. RX + Glutathione <=> Halide + R-S-Glutathione (R03522, EC 2.5.1.18). Catalysed by glutathione S-transferase: C2U52_05985, C2U52_17400, C2U52_21205, C2U52_21515, C2U52_27930, C2U52_27980.
R-S-Glutathione => R-S-Cysteinylglycine + L-Glutamate. R-S-Glutathione + H2O <=> R-S-Cysteinylglycine + L-Glutamate (R03916, EC 2.3.2.2). Catalysed by gamma-glutamyltranspeptidase / glutathione hydrolase: C2U52_10010.
R-S-Cysteinylglycine => S-Substituted L-cysteine + Glycine. R-S-Cysteinylglycine + H2O <=> S-Substituted L-cysteine + Glycine (R04951, EC 3.4.11.1, 3.4.11.2, 3.4.11.23, 3.4.13.-). Catalysed by leucyl aminopeptidase: C2U52_04340; aminopeptidase N: C2U52_27415; dipeptidase D: C2U52_02065; PepB aminopeptidase: C2U52_15875.
Glutathione <=> Cys-Gly + 5-Oxoproline (R11861, EC 4.3.2.7). Catalysed by glutathione-specific gamma-glutamylcyclotransferase: C2U52_24350.
NADP+ => NADPH. Isocitrate + NADP+ <=> 2-Oxoglutarate + CO2 + NADPH + H+ (R00267, EC 1.1.1.42). Catalysed by isocitrate dehydrogenase: C2U52_20180.
NADP+ => NADPH. 6-Phospho-D-gluconate + NADP+ <=> D-Ribulose 5-phosphate + CO2 + NADPH + H+ (R01528, EC 1.1.1.44). Catalysed by 6-phosphogluconate dehydrogenase: C2U52_18470.
NADP+ => NADPH. beta-D-Glucose 6-phosphate + NADP+ <=> D-Glucono-1,5-lactone 6-phosphate + NADPH + H+ (R02736, EC 1.1.1.363, 1.1.1.49). Catalysed by glucose-6-phosphate 1-dehydrogenase: zwf (C2U52_26120).
L-Ornithine => Putrescine. L-Ornithine <=> Putrescine + CO2 (R00670, EC 4.1.1.17). Catalysed by ornithine decarboxylase: C2U52_13355.
Putrescine => Spermidine. S-Adenosylmethioninamine + Putrescine <=> 5'-Methylthioadenosine + Spermidine (R01920, EC 2.5.1.16). Catalysed by spermidine synthase: C2U52_02755.
Cadaverine => Aminopropylcadaverine. S-Adenosylmethioninamine + Cadaverine <=> 5'-Methylthioadenosine + Aminopropylcadaverine (R08359, EC 2.5.1.16). Catalysed by spermidine synthase: C2U52_02755.

[Modules complete in this genome]
Glutathione biosynthesis, glutamate => glutathione (M00118)
